Valine, leucine and isoleucine biosynthesis in an organism or community that the file does not name
Subsystem of Eremothecium_SEED_model (BioSystemsUM/merlinv4_paper), a genome-scale metabolic model of an organism or community that the file does not name. It holds 7 reactions and 5 genes.
The model file names no subsystems; reactions are grouped by the subsystem or pathway that their identifiers have in BiGG, VMH, KEGG or MetaCyc, so a group may be only a fragment of its pathway.

reaction | equation | compartment | EC | gene rule | PMID
acetyl CoA 3 methyl 2 oxobutanoate C acetyltransferase thioester hydrolysing carboxymethyl forming | H2O + Acetyl-CoA + 3-Methyl-2-oxobutanoate → CoA + H+ + 2-Isopropylmalate | cytosol_0 | 2.3.3.13, 4.1.3.12 | maker_Scaffold_757-snap-gene-0.22-mRNA-1 | -
2-Isopropylmalate hydro-lyase | 2-Isopropylmalate ⇌ H2O + 2-Isopropylmaleate | cytosol_0 | 4.2.1.33 | maker_Scaffold_131-augustus-gene-0.51-mRNA-1 or maker_Scaffold_571-snap-gene-0.88-mRNA-1 or (maker_Scaffold_571-snap-gene-0.88-mRNA-1 and maker_Scaffold_131-augustus-gene-0.51-mRNA-1) | -
3-Isopropylmalate hydro-lyase | 3-Isopropylmalate ⇌ H2O + 2-Isopropylmaleate | cytosol_0 | 4.2.1.33 | maker_Scaffold_131-augustus-gene-0.51-mRNA-1 or maker_Scaffold_571-snap-gene-0.88-mRNA-1 or (maker_Scaffold_571-snap-gene-0.88-mRNA-1 and maker_Scaffold_131-augustus-gene-0.51-mRNA-1) | -
3-Isopropylmalate:NAD+ oxidoreductase | NAD + 3-Isopropylmalate ⇌ NADH + H+ + 2-isopropyl-3-oxosuccinate | cytosol_0 | 1.1.1.85 | maker_Scaffold_595-snap-gene-0.32-mRNA-1 or maker_Scaffold_595-snap-gene-0.32-mRNA-1 | -
2-Oxo-4-methyl-3-carboxypentanoate decarboxylation | H+ + 2-isopropyl-3-oxosuccinate → CO2 + 4MOP | cytosol_0 | - | maker_Scaffold_595-snap-gene-0.32-mRNA-1 | -
2 3 Dihydroxy 3 methylpentanoate hydro lyase | 2,3-Dihydroxy-3-methylvalerate → H2O + 3MOP | cytosol_0 | 4.2.1.9 | maker_Scaffold_449-augustus-gene-0.26-mRNA-1 | -
2R 3S 3 methylmalate NAD plus oxidoreductase | NADH + CO2 + 2-Oxobutyrate ⇌ NAD + D-erythro-3-Methylmalate | cytosol_0 | 1.1.1.85 | maker_Scaffold_595-snap-gene-0.32-mRNA-1 | -